Ubiquinone and other terpenoid-quinone biosynthesis in Agrobacterium tumefaciens (strain C58 / ATCC 33970)
Subsystem of Path2Models BMID000000140765, a genome-scale metabolic model of Agrobacterium tumefaciens (strain C58 / ATCC 33970). It holds 18 reactions and 13 genes.
The model assigns no subsystems; reactions are grouped by the KEGG pathway of their KEGG reaction, so a group may be only a fragment of its pathway. Arrows are two-way because the pipeline did not curate directions.

1. S-adenosyl-L-methionine:3-(all-trans-octaprenyl)benzene-1,2-diol 2-O-methyltransferase, EC 2.1.1.222, 2.1.1.64
   H(+) + 2-methoxy-6-(all-trans-octaprenyl)phenol + S-adenosyl-L-homocysteine ⇌ S-adenosyl-L-methionine + 3-(all-trans-octaprenyl)benzene-1,2-diol  (intracellular)
   Genes: ubiG

2. R04987, EC 1.14.13.-
   3-(all-trans-octaprenyl)benzene-1,2-diol + H2O + NADP(+) ⇌ H(+) + 2-octaprenylphenol + dioxygen + NADPH  (intracellular)
   Genes: ubiB

3. 3-octaprenyl-4-hydroxybenzoate carboxy-lyase, EC 4.1.1.-
   H(+) + 4-hydroxy-3-octaprenylbenzoate ⇌ CO(2) + 2-octaprenylphenol  (intracellular)
   Genes: ATU_RS20590 or ATU_RS20595

4. 4-hydroxy-3-polyprenylbenzoate carboxy-lyase, EC 4.1.1.-
   H(+) + 4-Hydroxy-3-polyprenylbenzoate ⇌ CO(2) + 2-Polyprenylphenol  (intracellular)
   Genes: ATU_RS20590 or ATU_RS20595

5. 2-polyprenylphenol,NADPH:oxygen oxidoreductase (6-hydroxylating)
   H2O + NADP(+) + 2-Polyprenyl-6-hydroxyphenol ⇌ H(+) + dioxygen + 2-Polyprenylphenol + NADPH  (intracellular)
   Genes: ubiB

6. 4-Hydroxyphenylpyruvate:oxygen oxidoreductase (hydroxylating,decarboxylating), EC 1.13.11.27
   CO(2) + homogentisate ⇌ 3-(4-hydroxyphenyl)pyruvate + dioxygen  (intracellular)
   Genes: ATU_RS21235

7. L-tyrosine:2-oxoglutarate aminotransferase, EC 2.6.1.1, 2.6.1.5, 2.6.1.57, 2.6.1.9
   2-oxoglutarate + L-tyrosine zwitterion ⇌ 3-(4-hydroxyphenyl)pyruvate + L-glutamate  (intracellular)
   Genes: ATU_RS10725 or ATU_RS20020 or ATU_RS05025 or hisC

8. R08773, EC 1.14.13.-
   H2O + 2-Polyprenyl-6-methoxy-1,4-benzoquinone ⇌ dioxygen + 2-Polyprenyl-6-methoxyphenol  (intracellular)
   Genes: ATU_RS08790 or ATU_RS13405

9. S-adenosyl-L-methionine:3-polyprenylcatechol 1-O-methyltransferase, EC 2.1.1.222
   H(+) + S-adenosyl-L-homocysteine + 2-Polyprenyl-6-methoxyphenol ⇌ S-adenosyl-L-methionine + 2-Polyprenyl-6-hydroxyphenol  (intracellular)
   Genes: ubiG

10. R08781, EC 2.1.1.114, 2.1.1.64
   S-adenosyl-L-homocysteine + Ubiquinone ⇌ S-adenosyl-L-methionine + 2-Polyprenyl-3-methyl-5-hydroxy-6-methoxy-1,4-benzoquinone  (intracellular)
   Genes: ubiG

11. R05614, EC 2.1.1.64
   H(+) + S-adenosyl-L-homocysteine + Ubiquinone-8 ⇌ S-adenosyl-L-methionine + 5-hydroxy-6-methoxy-3-methyl-2-octaprenyl-1,4-benzoquinone  (intracellular)
   Genes: ubiG

12. R06859, EC 2.1.1.163
   H(+) + Phylloquinone + S-adenosyl-L-homocysteine ⇌ S-adenosyl-L-methionine + demethylphylloquinone  (intracellular)
   Genes: ubiE

13. S-adenosyl-L-methione:demethylmenaquinone methyltransferase, EC 2.1.1.163
   H(+) + S-adenosyl-L-homocysteine + Menaquinone ⇌ S-adenosyl-L-methionine + 2-Demethylmenaquinone  (intracellular)
   Genes: ubiE

14. R08774, EC 2.1.1.201
   S-adenosyl-L-homocysteine + 2-Polyprenyl-3-methyl-6-methoxy-1,4-benzoquinone ⇌ S-adenosyl-L-methionine + 2-Polyprenyl-6-methoxy-1,4-benzoquinone  (intracellular)
   Genes: ubiE

15. methyltransferase, EC 2.1.1.163, 2.1.1.201
   H(+) + S-adenosyl-L-homocysteine + 2-Octaprenyl-3-methyl-6-methoxy-1,4-benzoquinone ⇌ S-adenosyl-L-methionine + 6-methoxy-2-octaprenyl-1,4-benzoquinone  (intracellular)
   Genes: ubiE

16. R04989, EC 1.14.13.-
   2-methoxy-6-(all-trans-octaprenyl)phenol + dioxygen + NADPH ⇌ 6-methoxy-2-octaprenyl-1,4-benzoquinone + H2O + NADP(+)  (intracellular)
   Genes: ATU_RS08790 or ATU_RS13405

17. Polyisopentenylpyrolinate:4-hydroxybenzoate nonaprenyltransferase, EC 2.5.1.-, 2.5.1.39
   H(+) + diphosphate(3-) + 4-Hydroxy-3-polyprenylbenzoate ⇌ 4-hydroxybenzoate + all-trans-Polyprenyl diphosphate  (intracellular)
   Genes: ubiA

18. all-trans-octaprenyl-diphosphate:4-hydroxybenzoate 3-octaprenyltransferase, EC 2.5.1.-, 2.5.1.39
   4-hydroxybenzoate + all-trans-Octaprenyl diphosphate ⇌ diphosphate(3-) + 4-hydroxy-3-octaprenylbenzoate  (intracellular)
   Genes: ubiA

Genes: ubiG, ubiB, ATU_RS20590, ATU_RS20595, ATU_RS21235, ubiA, ubiE, ATU_RS08790, ATU_RS13405, ATU_RS10725, ATU_RS20020, ATU_RS05025, hisC